One subsystem of Escherichia_coli_K12_SEED_model (yw595/SEED), a genome-scale metabolic model of Escherichia coli K-12: 3 reactions and 4 genes.
The model file names no subsystems; reactions are grouped by the subsystem or pathway that their identifiers have in BiGG, VMH, KEGG or MetaCyc, so a group may be only a fragment of its pathway.

reaction | equation | compartment | EC | gene rule | PMID
Taurine, 2-oxoglutarate:O2 oxidoreductase (sulfite-forming) | O2 + 2-Oxoglutarate + Taurine => CO2 + Succinate + Sulfite + Aminoacetaldehyde | cytosol | 1.14.11.17 | peg.365 | -
ATP:acetate phosphotransferase | ATP + Acetate + H+ <=> ADP + Acetylphosphate | cytosol | 2.7.2.15 | (peg.2270orpeg.1833)orpeg.3061 | -
Acetyl-CoA:orthophosphate acetyltransferase | Phosphate + Acetyl-CoA + H+ <=> CoA + Acetylphosphate | cytosol | 2.3.1.8 | peg.2271orpeg.2426 | -

Subsystem: Taurine and hypotaurine metabolism